A KEGG organism pathway
Organism: Xanthomonas citri pv. citri mf20 (Prokaryotes > Bacteria > other Gammaproteobacteria > Xanthomonas)
Derived from the reference map by orthology, which does not show that the pathway is active here.

Reactions:
  L-Glutamate => L-Glutamyl 5-phosphate. ATP + L-Glutamate <=> ADP + L-Glutamyl 5-phosphate (R00239, EC 2.7.2.11). Catalysed by glutamate 5-kinase: J172_02507.
  L-Glutamyl 5-phosphate => L-Glutamate 5-semialdehyde. L-Glutamate 5-semialdehyde + Orthophosphate + NADP+ <=> L-Glutamyl 5-phosphate + NADPH + H+ (R03313, EC 1.2.1.41). Catalysed by glutamate-5-semialdehyde dehydrogenase: J172_02506.

Compounds on the reference map, across all species:
CoA; L-Glutamate; Malonyl-CoA; L-Proline; Pantetheine; Pantetheine 4'-phosphate; L-Glutamate 5-semialdehyde; L-Glutamyl 5-phosphate; (S)-1-Pyrroline-5-carboxylate; Thienamycin; (5R)-Carbapen-2-em-3-carboxylate; Epithienamycin E; (2S,5S)-trans-Carboxymethylproline; (3S,5S)-Carbapenam-3-carboxylic acid; 8-Dehydroxythienamycin; Northienamycin; PS-5; OA-6129 B1; OA-6129 B2; N-Acetylthienamycin; Epithienamycin F; OA-6129 A; OA-6129 C; MM 4550; Deacetylepithienamycin F; C20818; C20819; 2,3-Dihydrothienamycin; C20821; C20822; C20823; (2R,3R,5R)-2-(S-Pantetheinyl)-carbapenam-3-carboxylate; (2R,3R,5S,6R)-6-(Methyl)-2-(S-pantetheinyl)-carbapenam-3-carboxylate; (2R,3R,5S,6R)-6-(Ethyl)-2-(S-pantetheinyl)-carbapenam-3-carboxylate; C23073

This pathway is Carbapenem biosynthesis - Xanthomonas citri pv. citri mf20.
KEGG pathway xcf00332
Class: Metabolism > Biosynthesis of other secondary metabolites

Carbapenems are broad-spectrum beta-lactam antibiotics, which are often considered as the antibiotics of last resort. A naturally occurring carbapenem, thienamycin, was first discovered in Streptomyces cattleya. This diagram shows how a simple carbapenem, carbapenem-3-carboxylate, is synthesized from malonyl-CoA and pyrroline-5-carboxylate. For structurally complex carbapenems, such as thienamycin, olivanic acid, epi-thienamycin and carbapenems of the OA-6129 group, uncertainty remains about the mechanism and timing for the inversion of the C-5 carbapenam bridgehead, the desaturation of the C-2/C-3 bond and the attachment of the C-2 and C-6 side chains.

Related pathways:
  Arginine and proline metabolism
